A KEGG organism pathway
Organism: Brevibacillus sp. WF146 (Prokaryotes > Bacteria > Bacilli > Brevibacillus)
Genes are placed on KEGG's reference pathway by orthology. The organism may not use every step.
Only part of this genome's gene assignments is listed here.

Reaction sequence 1 (genes listed for only part of it):
1) beta-D-Glucose 6-phosphate => D-Glucono-1,5-lactone 6-phosphate. Reaction R02736 or R10907.
2) D-Glucono-1,5-lactone 6-phosphate => 6-Phospho-D-gluconate. Reaction R02035.
3) 6-Phospho-D-gluconate => D-Ribulose 5-phosphate. 6-Phospho-D-gluconate + NADP+ <=> D-Ribulose 5-phosphate + CO2 + NADPH + H+ (R01528, EC 1.1.1.44). Catalysed by 6-phosphogluconate dehydrogenase: gndA (A6764_09935). Alternatively: 6-Phospho-D-gluconate + NAD+ <=> D-Ribulose 5-phosphate + CO2 + NADH + H+ (R10221, EC 1.1.1.343). Catalysed by 6-phosphogluconate dehydrogenase: gndA.

Further reactions:
* Fumarate <=> (S)-Malate. (S)-Malate <=> Fumarate + H2O (R01082, EC 4.2.1.2). Catalysed by fumarate hydratase, class II: fumC (A6764_01980).
* Succinate <=> Succinyl-CoA. ATP + Succinate + CoA <=> ADP + Orthophosphate + Succinyl-CoA (R00405, EC 6.2.1.5). Catalysed by succinyl-CoA synthetase alpha subunit: sucD (A6764_10685); succinyl-CoA synthetase beta subunit: sucC (A6764_10680).
* 3-Phospho-D-glyceroyl phosphate <=> D-Glyceraldehyde 3-phosphate. D-Glyceraldehyde 3-phosphate + Orthophosphate + NAD+ <=> 3-Phospho-D-glyceroyl phosphate + NADH + H+ (R01061, EC 1.2.1.12). Catalysed by glyceraldehyde 3-phosphate dehydrogenase (phosphorylating): gap (A6764_03685).
* 2-Oxoglutarate <=> Isocitrate. Isocitrate + NADP+ <=> 2-Oxoglutarate + CO2 + NADPH + H+ (R00267, EC 1.1.1.42). Catalysed by isocitrate dehydrogenase: icd (A6764_18065).
* Phosphoenolpyruvate => Pyruvate. ATP + Pyruvate <=> ADP + Phosphoenolpyruvate (R00200, EC 2.7.1.40). Catalysed by pyruvate kinase: pyk (A6764_18095).
* Glycine => Ammonia. Glycine + Tetrahydrofolate + NAD+ <=> 5,10-Methylenetetrahydrofolate + Ammonia + CO2 + NADH + H+ (R01221, EC 1.4.1.27). Catalysed by glycine cleavage system T protein (aminomethyltransferase): gcvT (A6764_13875).
* D-Ribulose 5-phosphate + Formaldehyde <=> D-arabino-Hex-3-ulose 6-phosphate (R05338, EC 4.1.2.43). Catalysed by 3-hexulose-6-phosphate synthase: hxlA (A6764_09940).
* [Protein]-S8-aminomethyldihydrolipoyllysine + Tetrahydrofolate <=> Dihydrolipoylprotein + 5,10-Methylenetetrahydrofolate + Ammonia (R04125, EC 2.1.2.10). Catalysed by glycine cleavage system T protein (aminomethyltransferase): gcvT.
* Isocitrate => Glyoxylate. Isocitrate <=> Succinate + Glyoxylate (R00479, EC 4.1.3.1). Catalysed by isocitrate/methylisocitrate lyase: aceA (A6764_01365).
* L-Serine => Ammonia + Pyruvate. L-Serine <=> Pyruvate + Ammonia (R00220, EC 4.3.1.19). Catalysed by threonine dehydratase: ilvA (A6764_19715).

The pathway described above: Carbon metabolism - Brevibacillus sp. WF146
KEGG pathway brew01200
Class: Pathway map

Modules complete in this genome:
* Formaldehyde assimilation, ribulose monophosphate pathway (M00345)
